A KEGG organism pathway
Organism: Riemerella anatipestifer RA-GD (Prokaryotes > Bacteria > Bacteroidota > Riemerella)
Derived from the reference map by orthology, which does not show that the pathway is active here.

Reaction sequence 1
1) Oxaloacetate + Acetyl-CoA <=> Citrate. Citrate + CoA <=> Acetyl-CoA + H2O + Oxaloacetate (R00351, EC 2.3.3.1). Catalysed by citrate synthase: RIA_1364.
2) Citrate <=> Isocitrate. Citrate <=> cis-Aconitate + H2O (R01325, EC 4.2.1.3). Catalysed by aconitate hydratase: RIA_0372. Then: Isocitrate <=> cis-Aconitate + H2O (R01900, EC 4.2.1.3). Catalysed by aconitate hydratase: RIA_0372. Alternatively: Citrate <=> Isocitrate (R01324, EC 4.2.1.3). Catalysed by aconitate hydratase: RIA_0372.
3) Isocitrate => 2-Oxoglutarate. Isocitrate + NADP+ <=> Oxalosuccinate + NADPH + H+ (R01899, EC 1.1.1.42). Catalysed by isocitrate dehydrogenase: RIA_2091. Then: Oxalosuccinate <=> 2-Oxoglutarate + CO2 (R00268, EC 1.1.1.42). Catalysed by isocitrate dehydrogenase: RIA_2091. Alternatively: Isocitrate + NADP+ <=> 2-Oxoglutarate + CO2 + NADPH + H+ (R00267, EC 1.1.1.42). Catalysed by isocitrate dehydrogenase: RIA_2091.

Reaction sequence 2
1) Pyruvate + Thiamin diphosphate => 2-(alpha-Hydroxyethyl)thiamine diphosphate. Pyruvate + Thiamin diphosphate <=> 2-(alpha-Hydroxyethyl)thiamine diphosphate + CO2 (R00014, EC 1.2.4.1). Catalysed by pyruvate dehydrogenase E1 component subunit alpha: RIA_0433; pyruvate dehydrogenase E1 component subunit beta: RIA_1663.
2) 2-(alpha-Hydroxyethyl)thiamine diphosphate + Enzyme N6-(lipoyl)lysine <=> [Dihydrolipoyllysine-residue acetyltransferase] S-acetyldihydrolipoyllysine + Thiamin diphosphate (R03270, EC 1.2.4.1). Catalysed by pyruvate dehydrogenase E1 component subunit alpha: RIA_0433; pyruvate dehydrogenase E1 component subunit beta: RIA_1663.
3) [Dihydrolipoyllysine-residue acetyltransferase] S-acetyldihydrolipoyllysine <=> Acetyl-CoA + Enzyme N6-(dihydrolipoyl)lysine. Acetyl-CoA + Enzyme N6-(dihydrolipoyl)lysine <=> CoA + [Dihydrolipoyllysine-residue acetyltransferase] S-acetyldihydrolipoyllysine (R02569, EC 2.3.1.12). Catalysed by pyruvate dehydrogenase E2 component (dihydrolipoyllysine-residue acetyltransferase): RIA_0434.
  Alternative to steps 1-3: Pyruvate => Acetyl-CoA. Pyruvate + CoA + NAD+ <=> Acetyl-CoA + CO2 + NADH + H+ (R00209, EC 1.2.1.104). Catalysed by pyruvate dehydrogenase E1 component subunit alpha: RIA_0433; pyruvate dehydrogenase E1 component subunit beta: RIA_1663; dihydrolipoyl dehydrogenase: RIA_1584; pyruvate dehydrogenase E2 component (dihydrolipoyllysine-residue acetyltransferase): RIA_0434.
4) Enzyme N6-(dihydrolipoyl)lysine <=> Enzyme N6-(lipoyl)lysine. Enzyme N6-(dihydrolipoyl)lysine + NAD+ <=> Enzyme N6-(lipoyl)lysine + NADH + H+ (R07618, EC 1.8.1.4). Catalysed by dihydrolipoyl dehydrogenase: RIA_1584.

Reaction sequence 3 (genes listed for only part of it)
1) Acetyl-CoA + Oxaloacetate <=> Citrate. Reaction R00351 (RIA_1364), as in step 1 of reaction sequence 1.
2) Citrate <=> Isocitrate. Reaction R01325 (RIA_0372), as in step 2 of reaction sequence 1. Then: Reaction R01900 (RIA_0372), as in step 2 of reaction sequence 1. Alternatively: Reaction R01324 (RIA_0372), as in step 2 of reaction sequence 1.
3) Isocitrate => 2-Oxoglutarate. Reaction R01899 (RIA_2091), as in step 3 of reaction sequence 1. Then: Reaction R00268 (RIA_2091), as in step 3 of reaction sequence 1. Alternatively: Reaction R00267 (RIA_2091), as in step 3 of reaction sequence 1.
4) 2-Oxoglutarate + Enzyme N6-(lipoyl)lysine => [Dihydrolipoyllysine-residue succinyltransferase] S-succinyldihydrolipoyllysine. 2-Oxoglutarate + Thiamin diphosphate <=> 3-Carboxy-1-hydroxypropyl-ThPP + CO2 (R00621, EC 1.2.4.2). Catalysed by 2-oxoglutarate dehydrogenase E1 component: RIA_1864. Then: 3-Carboxy-1-hydroxypropyl-ThPP + Enzyme N6-(lipoyl)lysine <=> [Dihydrolipoyllysine-residue succinyltransferase] S-succinyldihydrolipoyllysine + Thiamin diphosphate (R03316, EC 1.2.4.2). Catalysed by 2-oxoglutarate dehydrogenase E1 component: RIA_1864. Alternatively: 2-Oxoglutarate + Enzyme N6-(lipoyl)lysine <=> [Dihydrolipoyllysine-residue succinyltransferase] S-succinyldihydrolipoyllysine + CO2 (R01700, EC 1.2.4.2). Catalysed by 2-oxoglutarate dehydrogenase E1 component: RIA_1864.
5) [Dihydrolipoyllysine-residue succinyltransferase] S-succinyldihydrolipoyllysine <=> Succinyl-CoA + Enzyme N6-(dihydrolipoyl)lysine. Succinyl-CoA + Enzyme N6-(dihydrolipoyl)lysine <=> CoA + [Dihydrolipoyllysine-residue succinyltransferase] S-succinyldihydrolipoyllysine (R02570, EC 2.3.1.61). Catalysed by 2-oxoglutarate dehydrogenase E2 component (dihydrolipoamide succinyltransferase): RIA_1865.
6) Enzyme N6-(dihydrolipoyl)lysine <=> Enzyme N6-(lipoyl)lysine. Reaction R07618 (RIA_1584), as in step 4 of reaction sequence 2.
7) Succinyl-CoA <=> Succinate. ATP + Succinate + CoA <=> ADP + Orthophosphate + Succinyl-CoA (R00405, EC 6.2.1.5). Catalysed by succinyl-CoA synthetase alpha subunit: RIA_1643; succinyl-CoA synthetase beta subunit: RIA_0618.
8) Succinate <=> Fumarate. Quinone + Succinate <=> Hydroquinone + Fumarate (R02164, EC 1.3.5.1). Catalysed by succinate dehydrogenase flavoprotein subunit: RIA_1466; succinate dehydrogenase iron-sulfur subunit: RIA_1467; succinate dehydrogenase cytochrome b subunit: RIA_1465.
9) Fumarate <=> (S)-Malate. Reaction R01082. No gene is listed for this step.
10) (S)-Malate <=> Oxaloacetate. (S)-Malate + NAD+ <=> Oxaloacetate + NADH + H+ (R00342, EC 1.1.1.37). Catalysed by malate dehydrogenase: RIA_1625.

Further reactions
  Oxaloacetate => Phosphoenolpyruvate. ATP + Oxaloacetate <=> ADP + Phosphoenolpyruvate + CO2 (R00341, EC 4.1.1.49). Catalysed by phosphoenolpyruvate carboxykinase (ATP): RIA_1121.

This pathway is Citrate cycle (TCA cycle) - Riemerella anatipestifer RA-GD.
KEGG pathway rar00020
Class: Metabolism > Carbohydrate metabolism

Modules complete in this genome
  Citrate cycle, first carbon oxidation, oxaloacetate => 2-oxoglutarate (M00010)
  Gluconeogenesis, oxaloacetate => fructose-6P (M00003)
  Pyruvate oxidation, pyruvate => acetyl-CoA (M00307)
